One subsystem of Gut microbiome atlas model msp_0412, a genome-scale metabolic model of [Bacteroides] sp. CAG:144 (metagenomic species pangenome msp_0412): 3 reactions.
The model file names no subsystems; reactions are grouped by the subsystem or pathway that their identifiers have in BiGG, VMH, KEGG or MetaCyc, so a group may be only a fragment of its pathway.

- L-Alanine ⇌ D-Alanine in the cytosol. L-Alanine racemase (EC 5.1.1.1), no gene assigned.
- 2-Oxoglutarate + D-Alanine ⇌ Pyruvate + D-Glutamate in the cytosol. D-Alanine:2-oxoglutarate aminotransferase (EC 2.6.1.21), no gene assigned.
- ATP + 2 D-Alanine → ADP + Phosphate + H+ + Ala-Ala in the cytosol. D-AlanineD-Alanine ligase (ADP-forming) (EC 6.3.2.4), no gene assigned.

Subsystem: D-Alanine metabolism